# Folate transport and metabolism - Flavobacterium sp. WV_118_3
KEGG pathway flr04981
Organism: Flavobacterium sp. WV_118_3 (Prokaryotes > Bacteria > Bacteroidota > Flavobacterium)
The steps and any description are KEGG's general ones. This genome's genes are matched to them by orthology.
Only part of this genome's gene assignments is listed here.
Class: Organismal Systems > Digestive system

[Genes]
- metH (ABFU83_00220): 5-methyltetrahydrofolate--homocysteine methyltransferase [K00548; EC 2.1.1.13]
- glyA (ABFU83_08405): glycine hydroxymethyltransferase [K00600; EC 2.1.2.1]
